One subsystem of EMBL GEMs Clostridium perfringens ATCC 13124, a genome-scale metabolic model of Clostridium perfringens ATCC 13124: 10 reactions and 10 genes.
The model file names no subsystems; reactions are grouped by the subsystem or pathway that their identifiers have in BiGG, VMH, KEGG or MetaCyc, so a group may be only a fragment of its pathway.

- L-Aspartate 4-semialdehyde + NADP+ + Phosphate ⇌ 4-Phospho-L-aspartate + H+ + NADPH in the cytosol. Aspartate-semialdehyde dehydrogenase (EC 1.2.1.11), encoded by I6G60_RS05820 [WP_003468781_1].
- L-Aspartate + ATP ⇌ 4-Phospho-L-aspartate + ADP in the cytosol. Aspartate kinase (EC 2.7.2.4), encoded by dapG [WP_003459758_1].
- L-Aspartate 4-semialdehyde + Pyruvate → 2,3-Dihydrodipicolinate + H+ + 2 H2O in the cytosol. Dihydrodipicolinate synthase, encoded by dapA [WP_011590991_1].
- 2,3-Dihydrodipicolinate + H+ + NADPH → NADP+ + 2,3,4,5-Tetrahydrodipicolinate in the cytosol. Dihydrodipicolinate reductase (NADPH) (EC 1.3.1.26), encoded by dapB [WP_003455184_1].
- H2O + Succinyl-CoA + 2,3,4,5-Tetrahydrodipicolinate → CoA + N-Succinyl-2-L-amino-6-oxoheptanedioate in the cytosol. Tetrahydrodipicolinate succinylase (EC 2.3.1.117), encoded by dapD [WP_003454957_1].
- 2-Oxoglutarate + N-Succinyl-LL-2,6-diaminoheptanedioate ⇌ L-Glutamate + N-Succinyl-2-L-amino-6-oxoheptanedioate in the cytosol. Succinyldiaminopimelate transaminase (EC 2.6.1.17), no gene assigned.
- H2O + N-Succinyl-LL-2,6-diaminoheptanedioate → LL-2,6-Diaminoheptanedioate + Succinate in the cytosol. Succinyl-diaminopimelate desuccinylase (EC 3.5.1.18), encoded by WP_011590704.1.
- LL-2,6-Diaminoheptanedioate ⇌ Meso-2,6-Diaminoheptanedioate in the cytosol. Diaminopimelate epimerase (EC 5.1.1.7), encoded by dapF [WP_003458678_1].
- Meso-2,6-Diaminoheptanedioate + H+ → CO2 + L-Lysine in the cytosol. Diaminopimelate decarboxylase (EC 4.1.1.20), encoded by lysA [WP_003460208_1].
- H+ + L-Lysine → 1,5-Diaminopentane + CO2 in the cytosol. Lysine decarboxylase (EC 4.1.1.18), encoded by WP_003461164.1 or WP_011591136.1.

Genes: I6G60_RS05820, dapG, lysA, dapF, dapB, dapA, WP_003461164.1, WP_011591136.1, WP_011590704.1, dapD

Subsystem: Threonine and Lysine Metabolism